One subsystem of Gut microbiome atlas model msp_0621, a genome-scale metabolic model of Intestinibacter bartlettii (metagenomic species pangenome msp_0621): 4 reactions.
The model file names no subsystems; reactions are grouped by the subsystem or pathway that their identifiers have in BiGG, VMH, KEGG or MetaCyc, so a group may be only a fragment of its pathway.

reaction | equation | compartment | EC | gene rule | PMID
L-Aspartate 1-carboxy-lyase | L-Aspartate + H+ → CO2 + beta-Alanine | cytosol | 4.1.1.11, 4.1.1.15 | - | -
3-Aminopropanoate:2-oxoglutarate aminotransferase | 2-Oxoglutarate + beta-Alanine ⇌ L-Glutamate + 3-Oxopropanoate | cytosol | 2.6.1.19, 2.6.1.55 | - | -
(R)-Pantoate:beta-alanine ligase (AMP-forming) | ATP + beta-Alanine + Pantoate → PPi + AMP + PAN | cytosol | 6.3.2.1 | - | -
beta-Aminopropion aldehyde:NAD+ oxidoreductase | H2O + NAD + 3-Aminopropanal → NADH + 2 H+ + beta-Alanine | cytosol | 1.2.1.3 | - | -

Subsystem: beta-Alanine metabolism